L-tryptophan degradation X (mammalian, via tryptamine) in an organism or community that the file does not name
Subsystem of Ectocarpus_Saccharina_orthofinder (natJimenez/eukaryo_methods), a genome-scale metabolic model of an organism or community that the file does not name. It holds 4 reactions and 16 genes.

- H+ + L-tryptophan => CO2 + tryptamine in the cytosol. tryptophan decarboxylase, encoded by CBN75443.1.
- tryptamine + oxygen + H2O => ammonium + hydrogen peroxide + (indol-3-yl)acetaldehyde in the cytosol. tryptamine oxidase, encoded by CBJ28186.1.
- (indol-3-yl)acetaldehyde + NAD+ + H2O => (indol-3-yl)acetate + 2 H+ + NADH in the cytosol. aldehyde dehydrogenase (NAD), encoded by (CBJ25555.1) or (CBJ32109.1) or (CBJ33263.1) or (CBN74996.1) or (CBN79171.1) or (CBJ33402.1) or (CBJ26967.1) or (CBJ33088.1).
- (indol-3-yl)acetaldehyde + NADPH + H+ => NADP+ + indole-3-ethanol in the cytosol. indole acetaldehyde reductase, encoded by (CBJ30928.1) or (CBJ29353.1) or (CBN80495.1) or (CBJ25710.1) or (CBN74714.1) or (CBJ32109.1) or (CBN79146.1).